Threonine and Lysine Metabolism in an organism or community that the file does not name
Subsystem of E. coli iJR904 (bioasp/meneco-pp), a genome-scale metabolic model of an organism or community that the file does not name. It holds 11 reactions.
The model file names no subsystems; reactions are grouped by the subsystem or pathway that their identifiers have in BiGG, VMH, KEGG or MetaCyc, so a group may be only a fragment of its pathway.

1. Aspartate kinase (ASPK), EC 2.7.2.4
   asp-L + ATP C10H12N5O13P3 <-> ADP C10H12N5O10P2 + 4-Phospho-L-aspartate  (cytosol)

2. L-allo-threonine dehydrogenase (ATHRDHr), EC 1.1.1.381
   athr-L + NADP+ <-> L-2-Amino-3-oxobutanoate + H+ + NADPH  (cytosol)

3. Homoserine dehydrogenase (NADPH) (HSDy), EC 1.1.1.3
   hom-L + NADP+ <-> H+ + NADPH + L-Aspartate 4-semialdehyde  (cytosol)

4. Dihydrodipicolinate synthase (DHDPS)
   L-Aspartate 4-semialdehyde + Pyruvate -> 2,3-Dihydrodipicolinate + H+ + 2 H2O  (cytosol)

5. Homoserine kinase (HSK), EC 2.7.1.39
   ATP C10H12N5O13P3 + hom-L -> ADP C10H12N5O10P2 + H+ + O-Phospho-L-homoserine  (cytosol)

6. Threonine synthase (THRS), EC 4.2.3.1
   H2O + O-Phospho-L-homoserine -> thr-L + Phosphate  (cytosol)

7. Lysine decarboxylase (LYSDC), EC 4.1.1.18
   H+ + lys-L -> CO2 + 1,5-Diaminopentane  (cytosol)

8. Phospho-L-threonine phosphatase (periplasmic) (PTHRpp), EC 3.1.3
   H2O + L-Threonine O-3-phosphate -> Phosphate + thr-L  (periplasm)

9. Succinyl-diaminopimelate desuccinylase (SDPDS), EC 3.5.1.18
   H2O + N-Succinyl-LL-2,6-diaminoheptanedioate -> Succinate + 26dap-LL  (cytosol)

10. Diaminopimelate epimerase (DAPE), EC 5.1.1.7
   26dap-LL <-> Meso-2,6-Diaminoheptanedioate  (cytosol)

11. Tetrahydrodipicolinate succinylase (THDPS), EC 2.3.1.117
   H2O + Succinyl-CoA + 2,3,4,5-Tetrahydrodipicolinate -> N-Succinyl-2-L-amino-6-oxoheptanedioate + CoA  (cytosol)